Cysteine and methionine metabolism in Rickettsia rhipicephali (strain 3-7-female6-CWPP)
Subsystem of Path2Models BMID000000140773, a genome-scale metabolic model of Rickettsia rhipicephali (strain 3-7-female6-CWPP). It holds 6 reactions and 3 genes.
The model assigns no subsystems; reactions are grouped by the KEGG pathway of their KEGG reaction, so a group may be only a fragment of its pathway. Arrows are two-way because the pipeline did not curate directions.

reaction | equation | compartment | EC | gene rule | PMID
MNXR861_i: ATP:L-aspartate 4-phosphotransferase | ATP + L-aspartate(1-) ⇌ 4-phosphonato-L-aspartic acid(2-) + ADP | intracellular | 2.7.2.4 | MCC_06990 | -
MNXR832_i: L-Aspartate-4-semialdehyde:NADP+ oxidoreductase (phosphorylating) | H(+) + 4-phosphonato-L-aspartic acid(2-) + NADPH ⇌ L-aspartate 4-semialdehyde + NADP(+) + phosphate | intracellular | 1.2.1.11 | MCC_02970 | -
MNXR31786_i: L-cysteate:2-oxoglutarate aminotransferase | 2-oxoglutarate + L-cysteate(1-) ⇌ 3-sulfonatopyruvate(2-) + L-glutamate | intracellular | 2.6.1.1 | MCC_01210 | -
MNXR54915_i: 3-sulfino-L-alanine:2-oxoglutarate aminotransferase | 2-oxoglutarate + 3-sulfino-L-alanine ⇌ 3-sulfinyl-pyruvate + L-glutamate | intracellular | 2.6.1.-, 2.6.1.1 | MCC_01210 | -
MNXR30967_i: L-Cysteine:2-oxoglutarate aminotransferase | 2-oxoglutarate + L-cysteine zwitterion ⇌ 3-mercaptopyruvate + L-glutamate | intracellular | 2.6.1.1, 2.6.1.3 | MCC_01210 | -
MNXR1357_i: L-cysteine:2-oxoglutarate aminotransferase | 2-oxoglutarate + L-cysteine zwitterion ⇌ 3-mercaptopyruvate + glutamate(1-) | intracellular | 2.6.1.1 | MCC_01210 | -